Steroid hormone biosynthesis in Listeria monocytogenes serotype 4b str. 02-6679
Subsystem of 1196174.3 (emmamglass/PATHGENN), a genome-scale metabolic model of Listeria monocytogenes serotype 4b str. 02-6679. It holds 3 reactions and 2 genes.
The model file names no subsystems; reactions are grouped by the subsystem or pathway that their identifiers have in BiGG, VMH, KEGG or MetaCyc, so a group may be only a fragment of its pathway.
Gene identifiers with a prefix, such as vir:X953_15095, appear to be sequence matches in KEGG and can belong to other species.

reaction | equation | compartment | EC | gene rule | PMID
rxn02798_c: Estrone 3-sulfate sulfohydrolase | Estrone 3-sulfate + H2O → Estrone + Sulfate + H+ | cytosol | 3.1.6.1, 3.1.6.2 | vir:X953_15095 | -
rxn01583_c: 5alpha-pregnane-3,20-dione:NADP+ 5-oxidoreductase | 5alpha-Pregnane-3,20-dione + NADP ⇌ Progesterone + NADPH + H+ | cytosol | 1.3.1.22, 1.3.1.30 | lla:L176238 | -
rxn14322_c: 5alpha-Dihydrodeoxycorticosterone:NADP+ 5-oxidoreductase | DOC + NADPH + H+ ⇌ Allopregnane-21-ol-3,20-dione + NADP | cytosol | 1.3.1.30 | lla:L176238 | -

Genes: vir:X953_15095, lla:L176238